Lactobacillus salivarius strain gul1 (Tjmoutinho/Lactobacillus): genome-scale metabolic model of Ligilactobacillus salivarius
File 1624.57.xml in the GitHub repository Tjmoutinho/Lactobacillus.

The model has 1011 reactions, 1087 metabolites and 497 genes. Metabolites by compartment: cytosol 1003, extracellular 84.
The model file names no subsystems; reactions are grouped by the subsystem or pathway that their identifiers have in BiGG, VMH, KEGG or MetaCyc, so a group may be only a fragment of its pathway.

Subsystems (reactions, genes):
- Reactions with no subsystem: 275, 204
- Transport: 91, 67
- Exchange and demand reactions: 85, 0
- Purine metabolism: 44, 34
- Pyrimidine metabolism: 39, 34
- Glycolysis / Gluconeogenesis: 22, 29
- Fatty acid biosynthesis: 18, 5
- Glycine, serine and threonine metabolism: 17, 21
- Amino sugar and nucleotide sugar metabolism: 16, 18
- Porphyrin and chlorophyll metabolism: 16, 2
- Arginine and proline metabolism: 14, 11
- Galactose metabolism: 13, 15
- Pentose phosphate pathway: 13, 16
- Alanine, aspartate and glutamate metabolism: 12, 14
- Cysteine and methionine metabolism: 12, 12
- Ubiquinone and other terpenoid-quinone biosynthesis: 12, 6
- Pantothenate and CoA biosynthesis: 11, 6
- Glycerophospholipid metabolism: 10, 9
- Fructose and mannose metabolism: 10, 12
- One carbon pool by folate: 10, 6
- Pentose and glucuronate interconversions: 9, 14
- Propanoate metabolism: 8, 10
- Primary bile acid biosynthesis: 8, 4
- Pyruvate metabolism: 8, 12
- Terpenoid backbone biosynthesis: 8, 8
- Nicotinate and nicotinamide metabolism: 8, 7
- Peptidoglycan biosynthesis: 7, 4
- Streptomycin biosynthesis: 7, 9
- Fatty acid elongation: 7, 1
- Lysine biosynthesis: 7, 4
- Vitamin B6 metabolism: 7, 5
- Folate biosynthesis: 7, 3
- Naphthalene degradation: 7, 4
- Starch and sucrose metabolism: 6, 7
- Anthocyanin biosynthesis: 6, 1
- Valine, leucine and isoleucine degradation: 6, 2
- Thiamine metabolism: 6, 5
- Geraniol degradation: 5, 3
- Glyoxylate and dicarboxylate metabolism: 5, 4
- Glutathione metabolism: 4, 4
- Phenylalanine metabolism: 4, 4
- Atrazine degradation: 4, 4
- Retinol metabolism: 4, 4
- Histidine metabolism: 4, 4
- Methane metabolism: 3, 5
- alpha-Linolenic acid metabolism: 3, 1
- Glycerolipid metabolism: 3, 5
- Taurine and hypotaurine metabolism: 3, 5
- Fatty Acid Degradation: 3, 4
- Steroid biosynthesis: 3, 1
- Carbon fixation in photosynthetic organisms: 3, 4
- D-Alanine metabolism: 3, 3
- Phenylalanine, tyrosine and tryptophan biosynthesis: 3, 3
- Drug metabolism - cytochrome P450: 3, 3
- Tryptophan metabolism: 3, 2
- D-Glutamine and D-glutamate metabolism: 3, 3
- Sphingolipid metabolism: 2, 1
- Benzoate degradation: 2, 2
- Limonene and pinene degradation: 2, 1
- glycerol-3-phosphate to cytochrome bo oxidase electron transfer: 2, 1
- beta-Alanine metabolism: 2, 2
- Ascorbate and aldarate metabolism: 2, 2
- Inositol phosphate metabolism: 2, 1
- Riboflavin metabolism: 2, 1
- Aminobenzoate degradation: 2, 2
- Ether lipid metabolism: 2, 1
- superpathway of chorismate metabolism: 2, 1
- Polycyclic aromatic hydrocarbon degradation: 2, 1
- Lysine degradation: 2, 1
- Chloroalkane and chloroalkene degradation: 2, 3
- Lipopolysaccharide biosynthesis: 2, 2
- Carotenoid biosynthesis: 2, 4
- Glycosphingolipid biosynthesis - ganglio series: 2, 2
- Drug metabolism - other enzymes: 2, 2
- Tyrosine metabolism: 2, 5
- S-adenosyl-L-methionine cycle I: 1, 1
- (aminomethyl)phosphonate degradation: 1, 1
- Phosphonate and phosphinate metabolism: 1, 1
- 2-deoxy-D-glucose 6-phosphate degradation: 1, 1
- pyruvate fermentation to opines: 1, 1
- L-proline biosynthesis II (from arginine): 1, 2
- poly(ribitol phosphate) wall teichoic acid biosynthesis I (B. subtilis): 1, 1
- fructan biosynthesis: 1, 1
- glycerol degradation I: 1, 3
- citrate lyase activation: 1, 1
- Butirosin and neomycin biosynthesis: 1, 1
- Clavulanic acid biosynthesis: 1, 2
- acetyl-CoA fermentation to butanoate II: 1, 1
- Synthesis and degradation of ketone bodies: 1, 1
- Lipoic acid metabolism: 1, 1
- succinoglycan biosynthesis: 1, 1
- Flavone and flavonol biosynthesis: 1, 1
- Butanoate metabolism: 1, 1
- rubber biosynthesis: 1, 1
- Nitrogen metabolism: 1, 1
- sophoraflavanone G biosynthesis: 1, 1
- galactitol degradation: 1, 2
- glycerol degradation V: 1, 3
- heterolactic fermentation: 1, 1
- ATP biosynthesis: 1, 5
- Citrate cycle (TCA cycle): 1, 1
- superpathway of methylglyoxal degradation: 1, 2
- aerobic respiration I (cytochrome c): 1, 3
- lactose degradation II: 1, 1
- Toluene degradation: 1, 1
- Cyanoamino acid metabolism: 1, 1
- Metabolism of xenobiotics by cytochrome P450: 1, 3
- L-methionine salvage from L-homocysteine: 1, 1
- L-lysine biosynthesis V: 1, 1
- Styrene degradation: 1, 1
- C5-Branched dibasic acid metabolism: 1, 1
- sedoheptulose bisphosphate bypass: 1, 3
- Polyketide sugar unit biosynthesis: 1, 1
- pentose phosphate pathway (oxidative branch) I: 1, 1
- 2'-deoxymugineic acid phytosiderophore biosynthesis: 1, 1
- superpathway of pentose and pentitol degradation: 1, 1
- superpathway of ergosterol biosynthesis I: 1, 0
- L-leucine degradation I: 1, 0
- enterobacterial common antigen biosynthesis: 1, 0
- L-isoleucine degradation I: 1, 0

Biomass reaction GramPositiveBiomass auto biomass: 41.2914 ATP + 0.00793966 NAD + 0.00793966 NADP + 0.00793966 CoA + 0.00793966 FAD + 0.00793966 Pyridoxal phosphate + 0.00793966 S-Adenosyl-L-methionine + 0.261005 L-Glutamate + 0.00793966 Heme + 0.00793966 Mn2+ + 0.409331 Glycine + 0.00793966 Zn2+ + 0.267561 L-Alanine + 0.0424026 GTP + 0.323695 L-Lysine + 0.148326 L-Aspartate + 0.00793966 GSH + 0.00793966 Sulfate + 0.193398 L-Arginine + 0.0261242 CTP + 0.261005 L-Glutamine + 0.216753 L-Serine + 0.00793966 TPP + 0.00793966 Cu2+ + 0.113498 L-Methionine + 0.0282247 UTP + 0.00793966 Ca2+ + 0.0544956 L-Tryptophan + 0.176189 L-Phenylalanine + 41.257 H+ + 0.11104 L-Tyrosine + 0.056954 L-Cysteine + 0.00793966 Tetrahydrofolate + 0.00793966 Cl- + 0.34746 L-Leucine + 0.0181428 dATP + 0.00793966 Putrescine + 0.0819482 L-Histidine + 0.161028 L-Proline + 0.148326 L-Asparagine + 0.00793966 Co2+ + 0.307716 L-Valine + 0.186842 L-Threonine + 0.00793966 Calomide + 0.00793966 10-Formyltetrahydrofolate + 0.00793966 K+ + 0.00793966 Riboflavin + 0.00873543 dGTP + 0.00793966 Mg + 0.00793966 Spermidine + 0.270429 L-Isoleucine + 0.00793966 5-Methyltetrahydrofolate + 0.00873543 dCTP + 0.0181428 TTP + 0.00793966 Siroheme + 0.00180606 Bactoprenyl diphosphate + 0.00793966 Fe2+ + 0.00793966 fe3 + 0.00180606 tcam + 0.00793966 ACP + 0.00793966 2-Demethylmenaquinone 8 + 0.00793966 Menaquinone 8 + 0.00858713 phosphatidylethanolamine dioctadecanoyl + 0.00858713 Phosphatidylglycerol dioctadecanoyl + 0.00793966 Ubiquinone-8 + 0.00180606 Peptidoglycan polymer (n subunits) + 0.00180606 glycerol teichoic acid (n=45), linked, unsubstituted + 0.00180606 glycerol teichoic acid (n=45), linked, D-ala substituted + 0.00180606 glycerol teichoic acid (n=45), linked, glucose substituted + 0.00858713 Diisoheptadecanoylphosphatidylethanolamine + 0.00858713 Dianteisoheptadecanoylphosphatidylethanolamine + 0.00858713 Diisoheptadecanoylphosphatidylglycerol + 0.00858713 Dianteisoheptadecanoylphosphatidylglycerol + 0.00180606 Stearoyllipoteichoic acid (n=24), linked, unsubstituted + 0.00180606 Isoheptadecanoyllipoteichoic acid (n=24), linked, unsubstituted + 0.00180606 Anteisoheptadecanoyllipoteichoic acid (n=24), linked, unsubstituted + 0.00180606 Stearoyllipoteichoic acid (n=24), linked, glucose substituted + 0.00180606 Isoheptadecanoyllipoteichoic acid (n=24), linked, glucose substituted + 0.00180606 Anteisoheptadecanoyllipoteichoic acid (n=24), linked, glucose substituted + 0.00180606 Stearoyllipoteichoic acid (n=24), linked, N-acetyl-D-glucosamine + 0.00180606 Isoheptadecanoyllipoteichoic acid (n=24), linked, N-acetyl-D-glucosamine + 0.00180606 Anteisoheptadecanoyllipoteichoic acid (n=24), linked, N-acetyl-D-glucosamine + 0.00180606 Stearoyllipoteichoic acid (n=24), linked, D-alanine substituted + 0.00180606 Isoheptadecanoyllipoteichoic acid (n=24), linked, D-alanine substituted + 0.00180606 Anteisoheptadecanoyllipoteichoic acid (n=24), linked, D-alanine substituted + 0.00858713 Stearoylcardiolipin (B. subtilis) + 0.00858713 Isoheptadecanoylcardiolipin (B. subtilis) + 0.00858713 Anteisoheptadecanoylcardiolipin (B. subtilis) + Protein biosynthesis + DNA replication + RNA transcription => 45.354 H2O + 41.257 ADP + 41.2491 Phosphate + 0.184903 PPi + 0.00793966 Dimethylbenzimidazole + 0.00793966 Cobinamide + Biomass + 0.00793966 apo-ACP + 0.00722423 Peptidoglycan polymer (n-1 subunits)